Folate metabolism in Streptococcus agalactiae GB00919
Subsystem of AGORA2 Streptococcus agalactiae GB00919, a genome-scale metabolic model of Streptococcus agalactiae GB00919, version 2.01. It holds 28 reactions and 27 genes.

reaction | equation | compartment | EC | gene rule | PMID
4-amino-4-deoxychorismate synthase | chorismate + L-glutamine => 4-amino-4-deoxychorismate + L-glutamate | cytosol | 2.6.1.85 | 1154949.3.1247_21.peg or 1154949.3.17_22.peg | -
4-aminobenzoate synthase | 4-amino-4-deoxychorismate => 4-Aminobenzoate + H+ + Pyruvate | cytosol | 4.1.3.38 | 1154949.3.17_22.peg | -
dihydropteroate synthase | 2-Amino-4-hydroxy-6-hydroxymethyl-7,8-dihydropteridine + 4-Aminobenzoate => Dihydropteroate + H2O | cytosol | 2.5.1.15 | (folP or SAG0358_RS0111660) or aroA | -
dihydrofolate synthase | ATP + Dihydropteroate + L-glutamate => ADP + 7,8-Dihydrofolate + H+ + phosphate | cytosol | 6.3.2.12 | 1154949.3.2286_11_19.peg | -
dihydrofolate reductase | 7,8-Dihydrofolate + NADP+ <=> Folate + NADPH | cytosol | 1.5.1.3 | QOR44_RS06445 or SAG0358_RS0107820 or WP_000358401.1 | -
Dihydrofolate Reductase | 7,8-Dihydrofolate + H+ + NADPH <=> NADP+ + 5,6,7,8-Tetrahydrofolate | cytosol | 1.5.1.3 | 1154949.3.1539_12.peg | -
5-Formyltetrahydrofolate:L-glutamate N-formiminotransferase | 5-formyltetrahydrofolate(2-) + L-glutamate <=> H+ + N-Formyl-L-glutamate + 5,6,7,8-Tetrahydrofolate | cytosol | - | SAG0358_RS0110640 or fmt | -
TetrahydrofolateL-glutamate gamma-ligase (ADP-forming) | ATP + L-glutamate + 5,6,7,8-Tetrahydrofolate => ADP + H+ + phosphate + Tetrahydrofolyl-[Glu](2) | cytosol | 6.3.2.17 | 1154949.3.2286_11_19.peg | -
Formate-Tetrahydrofolate Ligase | ATP + Formate + 5,6,7,8-Tetrahydrofolate => 10-Formyltetrahydrofolate + ADP + phosphate | cytosol | 6.3.2.17 | SAG0358_RS0111375 or WP_000845309.1 | -
Folylpolyglutamate Synthetase (10Fthf) | 10-Formyltetrahydrofolate + ATP + 4 L-glutamate => 10-formyltetrahydrofolate-[Glu](5) + ADP + 3 H2O + H+ + phosphate | cytosol | 6.3.2.17 | SAG0358_RS0111670 and (WP_000222112.1 or SAG0358_RS0111670) | -
Methenyltetrahydrofolate Cyclohydrolase | H2O + 5,10-Methenyltetrahydrofolate <=> 10-Formyltetrahydrofolate + H+ | cytosol | 3.5.4.9 | (WP_000845309.1 or SAG0358_RS0111375) or (SAG0358_RS0106210 and SAG0358_RS0106210) | -
Glutamate formiminotransferase (EC 2.1.2.5) @ Glutamate formyltransferase | 5-Formiminotetrahydrofolate + L-glutamate <=> N-Formimidoyl-L-glutamate + H+ + 5,6,7,8-Tetrahydrofolate | cytosol | 2.1.2.5 | fmt or SAG0358_RS0110640 | -
Glycine Cleavage System | Glycine + NAD+ + 5,6,7,8-Tetrahydrofolate => CO2 + 5,10-Methylenetetrahydrofolate + NADH + Ammonium | cytosol | 2.1.2.10 | SAG0358_RS0110120 or WP_000685111.1 | -
methylenetetrahydrofolate reductase NADPH2 | 5-Methyltetrahydrofolate + NADP+ <=> 2 H+ + 5,10-Methylenetetrahydrofolate + NADPH | cytosol | 1.5.1.20 | SAG0358_RS0101360 | -
Methylenetetrahydrofolate Dehydrogenase (NADP) | 5,10-Methylenetetrahydrofolate + NADP+ <=> 5,10-Methenyltetrahydrofolate + NADPH | cytosol | 1.5.1.5 | SAG0358_RS0106210 and SAG0358_RS0106210 | -
aminomethyltransferase | 5-formyltetrahydrofolate(2-) + H+ <=> H2O + 5,10-Methenyltetrahydrofolate | cytosol | - | WP_000685111.1 or SAG0358_RS0110120 | -
rxn03005 | N2-Formyl-N1-(5-phospho-D-ribosyl)glycinamide + 2 H+ + 5,6,7,8-Tetrahydrofolate <=> N1-(5-Phospho-D-ribosyl)glycinamide + H2O + 5,10-Methenyltetrahydrofolate | cytosol | - | WP_000685111.1 or SAG0358_RS0110120 | -
dihydropteroate synthase | 2-Amino-4-hydroxy-6-hydroxymethyl-7,8-dihydropteridine diphosphate + 4-Aminobenzoate => Dihydropteroate + Diphosphate | cytosol | 2.5.1.15 | 1154949.3.2284.peg | -
Meso-diaminopimelate D-dehydrogenase | meso-2,6-Diaminoheptanedioate + H2O + NADP+ <=> H+ + L-2-Amino-6-oxopimelate + NADPH + Ammonium | cytosol | 1.4.1.16 | WP_000200435.1 | -
Dihydroneopterin triphosphate pyrophosphatase | 7,8-dihydroneopterin 3-triphosphate(4-) + H2O => Dihydroneopterin monophosphate + H+ + Diphosphate | cytosol | 3.6.1.- | - | -
Dihydroneopterin monophosphate dephosphorylase | Dihydroneopterin monophosphate + H2O => Dihydroneopterin + phosphate | cytosol | 3.6.1.- | - | -
dihydroneopterin aldolase | Dihydroneopterin => 2-Amino-4-hydroxy-6-hydroxymethyl-7,8-dihydropteridine + glycolaldehyde | cytosol | 4.1.2.25 | 1154949.3.2283_7.peg | -
2-amino-4-hydroxy-6-hydroxymethyldihydropteridine diphosphokinase | 2-Amino-4-hydroxy-6-hydroxymethyl-7,8-dihydropteridine + ATP => 2-Amino-4-hydroxy-6-hydroxymethyl-7,8-dihydropteridine diphosphate + AMP + H+ | cytosol | 2.7.6.3 | 1154949.3.2282.peg | -
5-Formethyltetrahydrofolate Cyclo-Ligase | 5-formyltetrahydrofolate(2-) + ATP => ADP + 5,10-Methenyltetrahydrofolate + phosphate | cytosol | 6.3.3.2 | WP_000412413.1 or SAG0358_RS0103305 | -
GTP 7, 8-8, 9-Dihydrolase | GTP + H2O => Formamidopyrimidine nucleoside triphosphate | cytosol | 3.5.4.16 | SAG0358_RS0111665 | -
Formamidopyrimidine Nucleoside Triphosphate 7, 8-8, 9-Dihydrolase | Formamidopyrimidine nucleoside triphosphate + H2O => 2,5-Diaminopyrimidine nucleoside triphosphate + Formate + H+ | cytosol | 3.5.4.16 | SAG0358_RS0111665 | -
GTP 7, 8-8, 9-Dihydrolase | 2,5-Diaminopyrimidine nucleoside triphosphate => 2,5-Diamino-6-(5-triphosphoryl-3,4-trihydroxy-2-oxopentyl)- amino-4-oxopyrimidine | cytosol | 3.5.4.16 | SAG0358_RS0111665 | -
2-Amino-4-Hydroxy-6- (Erythro-1, 2, 3-Trihydroxypropyl) Dihydropteridine Triphosphate 7, 8-8, 9-Dihydrolase | 7,8-dihydroneopterin 3-triphosphate(4-) + H2O => 2,5-Diamino-6-(5-triphosphoryl-3,4-trihydroxy-2-oxopentyl)- amino-4-oxopyrimidine | cytosol | 3.5.4.16 | SAG0358_RS0111665 | -